Gut microbiome atlas model msp_0570: beta-Alanine metabolism
Organism: Bifidobacterium dentium (metagenomic species pangenome msp_0570)
4 reactions.
The model file names no subsystems; reactions are grouped by the subsystem or pathway that their identifiers have in BiGG, VMH, KEGG or MetaCyc, so a group may be only a fragment of its pathway.

- L-Aspartate + H+ => CO2 + beta-Alanine in the cytosol. L-Aspartate 1-carboxy-lyase (EC 4.1.1.11, 4.1.1.15), no gene assigned.
- 2-Oxoglutarate + beta-Alanine <=> L-Glutamate + 3-Oxopropanoate in the cytosol. 3-Aminopropanoate:2-oxoglutarate aminotransferase (EC 2.6.1.19, 2.6.1.55), no gene assigned.
- ATP + beta-Alanine + Pantoate => PPi + AMP + PAN in the cytosol. (R)-Pantoate:beta-alanine ligase (AMP-forming) (EC 6.3.2.1), no gene assigned.
- H2O + NAD + 3-Aminopropanal => NADH + 2 H+ + beta-Alanine in the cytosol. beta-Aminopropion aldehyde:NAD+ oxidoreductase (EC 1.2.1.3), no gene assigned.